Organism: Rattus norvegicus
Category: Metabolic

Description:
A triglyceride (TG, triacylglycerol, TAG, or triacylglyceride) is an ester derived from glycerol and three fatty acids. Triglycerides are the main constituents of body fat in humans and other animals, as well as vegetable fat. They are also present in the blood to enable the bidirectional transference of adipose fat and blood glucose from the liver, and are a major component of human skin oils (Wikipedia). De novo biosynthesis of triglycerides is also known as the phosphatidic acid pathway, and it is mainly associated with the liver and adipose tissue. All membrane-localized enzymes are coloured dark green in the image. First, dihydroxyacetone phosphate (or glycerone phosphate) from glycolysis is used by the cytosolic enzyme glycerol-3-phosphate dehydrogenase [NAD(+)] to synthesize sn-glycerol 3-phosphate. Second, the mitochondrial outer membrane enzyme glycerol-3-phosphate acyltransferase esterifies an acyl-group to the sn-1 position of sn-glycerol 3-phosphate to form 1-acyl-sn-glycerol 3-phosphate (lysophosphatidic acid or LPA). The next three steps are localized to the endoplasmic reticulum membrane. The enzyme 1-acyl-sn-glycerol-3-phosphate acyltransferase converts LPA into phosphatidic acid (1,2-diacyl-sn-glycerol 3-phosphate) by esterifying an acyl-group to the sn-2 position of the glycerol backbone. Next, magnesium-dependent phosphatidate phosphatase catalyzes the conversion of phosphatidic acid into diacylglycerol. Last, the enzyme diacylglycerol O-acyltransferase synthesizes triacylglycerol from diacylglycerol and a fatty acyl-CoA.

Reactions and transport:
1. NADH + Dihydroxyacetone phosphate + Hydrogen Ion => NAD + Glycerol 3-phosphate; catalysed by Glycerol-3-phosphate dehydrogenase [NAD(+)], cytoplasmic (Gpd1l)
2. Decanoyl-CoA + Glycerol 3-phosphate => Coenzyme A + LPA(10:0/0:0); catalysed by Glycerol-3-phosphate acyltransferase 2, mitochondrial (Gpat2)
3. Transport: LPA(10:0/0:0) [Mitochondrial Outer Membrane] => LPA(10:0/0:0) [Endoplasmic Reticulum Membrane]
4. Isoheptadecanoyl-CoA + LPA(10:0/0:0) => Coenzyme A + PA(10:0/i-17:0); catalysed by 1-acylglycerol-3-phosphate O-acyltransferase 1
5. PA(10:0/i-17:0) + Water => DG(10:0/i-17:0/0:0) + Phosphate; catalysed by Lipin 2
6. DG(10:0/i-17:0/0:0) + Isoeicosanoyl-CoA => Coenzyme A + TG(10:0/i-17:0/i-20:0); catalysed by Diacylglycerol O-acyltransferase (Dgat1)

Linked pathways:
Glycolysis via Dihydroxyacetone phosphate

Proteins:
Glycerol-3-phosphate dehydrogenase [NAD(+)] (Gpd1l, D3ZAP9); Glycerol-3-phosphate acyltransferase 2, mitochondrial (Gpat2, D3ZI76); 1-acylglycerol-3-phosphate O-acyltransferase 1; Lipin 2; Diacylglycerol O-acyltransferase 1 (Dgat1, Q9ERM3)

Metabolites:
Coenzyme A; DG(10:0/i-17:0/0:0); Decanoyl-CoA; Dihydroxyacetone phosphate; Glycerol 3-phosphate; Hydrogen Ion; Isoeicosanoyl-CoA; Isoheptadecanoyl-CoA; LPA(10:0/0:0); NAD; NADH; PA(10:0/i-17:0); Phosphate; TG(10:0/i-17:0/i-20:0); Water

Pathway: De Novo Triacylglycerol Biosynthesis TG(10:0/i-17:0/i-20:0) (SMP0105189, PW106230)